A KEGG organism pathway
Organism: Dickeya dianthicola (Prokaryotes > Bacteria > Enterobacteria > Dickeya) (part 7 of 9)
The steps and any description are KEGG's general ones. This genome's genes are matched to them by orthology.

Further reactions:
* Pyruvate <=> D-Alanine. D-Amino acid + Pyruvate <=> 2-Oxo acid + D-Alanine (R01344, EC 2.6.1.21). Catalysed by D-alanine transaminase: DDI_2819.
* Pyruvate <=> Mercaptopyruvate. Mercaptopyruvate + Thioredoxin <=> Hydrogen sulfide + Pyruvate + Thioredoxin disulfide (R03105, EC 2.8.1.2). Catalysed by thiosulfate/3-mercaptopyruvate sulfurtransferase: DDI_2988.
* 3-Sulfinylpyruvate <=> 3-Sulfino-L-alanine. 3-Sulfino-L-alanine + 2-Oxoglutarate <=> 3-Sulfinylpyruvate + L-Glutamate (R02619, EC 2.6.1.1). Catalysed by aspartate aminotransferase: DDI_3703; aspartate aminotransferase: DDI_2459.
* Mercaptopyruvate <=> L-Cysteine. L-Cysteine + 2-Oxoglutarate <=> Mercaptopyruvate + Glutamate (R00896, EC 2.6.1.1). Catalysed by aspartate aminotransferase: DDI_3703; aspartate aminotransferase: DDI_2459.
* Methylglyoxal <=> Hydroxyacetone. Methylglyoxal + NADPH + H+ <=> Hydroxyacetone + NADP+ (R02528, EC 1.1.1.-). Catalysed by NADP-dependent alcohol dehydrogenase: DDI_0105.
* Oxaloacetate <=> L-Aspartate. L-Aspartate + H2O + Oxygen <=> Oxaloacetate + Ammonia + Hydrogen peroxide (R00357, EC 1.4.3.16). Catalysed by L-aspartate oxidase: DDI_3051.
* 2-Oxoglutarate <=> Succinyl-CoA. 2-Oxoglutarate + CoA + NAD+ <=> Succinyl-CoA + CO2 + NADH + H+ (R08549, EC 1.2.1.105). Catalysed by 2-oxoglutarate dehydrogenase E1 component: DDI_1059; dihydrolipoyl dehydrogenase: DDI_3524; 2-oxoglutarate dehydrogenase E2 component (dihydrolipoamide succinyltransferase): DDI_1060.
* Long-chain acyl-[acyl-carrier protein] <=> 5'-Methylthioadenosine. Acyl-[acyl-carrier protein] + S-Adenosyl-L-methionine <=> Acyl-carrier protein + 5'-Methylthioadenosine + N-Acyl-L-homoserine lactone (R08940, EC 2.3.1.184). Catalysed by acyl homoserine lactone synthase: DDI_4421.
* 2-Methylprop-2-enoyl-CoA <=> (S)-3-Hydroxyisobutyryl-CoA. 2-Methylprop-2-enoyl-CoA + H2O <=> (S)-3-Hydroxyisobutyryl-CoA (R04224, EC 4.2.1.17). Catalysed by 3-hydroxyacyl-CoA dehydrogenase / enoyl-CoA hydratase / 3-hydroxybutyryl-CoA epimerase: DDI_2768; 3-hydroxyacyl-CoA dehydrogenase / enoyl-CoA hydratase / 3-hydroxybutyryl-CoA epimerase / enoyl-CoA isomerase: DDI_4525.
* (S)-Methylmalonate semialdehyde <=> Propanoyl-CoA. (S)-Methylmalonate semialdehyde + CoA + NAD+ <=> Propanoyl-CoA + CO2 + NADH + H+ (R00935, EC 1.2.1.27). Catalysed by malonate-semialdehyde dehydrogenase (acetylating) / methylmalonate-semialdehyde dehydrogenase: DDI_0576.
* D-Phenylalanine <=> Phenylpyruvate. D-Phenylalanine + H2O + Quinone <=> Phenylpyruvate + Ammonia + Hydroquinone (R01374, EC 1.4.5.1). Catalysed by D-amino-acid dehydrogenase: DDI_2062, DDI_2207.
* Phenylpyruvate <=> 2-Hydroxyphenylacetate. Phenylpyruvate + Oxygen <=> 2-Hydroxyphenylacetate + CO2 (R01372, EC 1.13.11.27). Catalysed by 4-hydroxyphenylpyruvate dioxygenase: DDI_4297.
* D-Phenylalanine <=> Phenylpyruvate. D-Phenylalanine + 2-Oxoglutarate <=> Phenylpyruvate + D-Glutamate (R01582, EC 2.6.1.21). Catalysed by D-alanine transaminase: DDI_2819.
* L-Phenylalanine <=> 2-Phenylacetamide. L-Phenylalanine + Oxygen <=> 2-Phenylacetamide + CO2 (R00698, EC 1.11.1.21). Catalysed by catalase-peroxidase: DDI_1405.
* Mandelonitrile <=> Prunasin. Prunasin + H2O <=> Mandelonitrile + D-Glucose (R02558, EC 3.2.1.21). Catalysed by beta-glucosidase: DDI_1535.
* Prunasin <=> Amygdalin. Prunasin + D-Glucose <=> Amygdalin + H2O (R02985, EC 3.2.1.21). Catalysed by beta-glucosidase: DDI_1535.
* Isoquercitrin <=> Rutin. Rutin + H2O <=> Isoquercitrin + beta-L-Rhamnose (R13063, EC 3.2.1.40). Catalysed by alpha-L-rhamnosidase: DDI_3072.
* Quercetin <=> Isoquercitrin. Isoquercitrin + H2O <=> Quercetin + beta-D-Glucose (R13065, EC 3.2.1.21). Catalysed by beta-glucosidase: DDI_1535.
* 4-Coumaryl alcohol <=> p-Hydroxyphenyl lignin (R04007, EC 1.11.1.21). Catalysed by catalase-peroxidase: DDI_1405.
* Coniferyl alcohol <=> Guaiacyl lignin (R02596, EC 1.11.1.21). Catalysed by catalase-peroxidase: DDI_1405.
* Sinapyl alcohol <=> Syringyl lignin (R03919, EC 1.11.1.21). Catalysed by catalase-peroxidase: DDI_1405.
* Itaconate <=> Itaconyl-CoA. ATP + Itaconate + CoA <=> ADP + Orthophosphate + Itaconyl-CoA (R02404, EC 6.2.1.5). Catalysed by succinyl-CoA synthetase alpha subunit: DDI_1062; succinyl-CoA synthetase beta subunit: DDI_1061.
* Glycerone phosphate <=> Methylglyoxal. Glycerone phosphate <=> Methylglyoxal + Orthophosphate (R01016, EC 4.2.3.3). Catalysed by methylglyoxal synthase: DDI_2898.
* 2-Deoxy-5-keto-D-gluconic acid 6-phosphate <=> 2-Deoxy-5-keto-D-gluconic acid. 2-Deoxy-5-keto-D-gluconic acid + ATP <=> 2-Deoxy-5-keto-D-gluconic acid 6-phosphate + ADP (R05661, EC 2.7.1.92). Catalysed by 5-dehydro-2-deoxygluconokinase: DDI_0583.
* D-Ribulose 5-phosphate <=> D-Ribulose. ATP + D-Ribulose <=> ADP + D-Ribulose 5-phosphate (R01526, EC 2.7.1.16). Catalysed by L-ribulokinase: DDI_1944.
* GTP <=> GMP. GTP + H2O <=> GMP + Diphosphate (R00426, EC 3.6.1.9). Catalysed by nucleoside triphosphate diphosphatase: DDI_3290.
* GTP <=> Guanosine 3'-diphosphate 5'-triphosphate. ATP + GTP <=> AMP + Guanosine 3'-diphosphate 5'-triphosphate (R00429, EC 2.7.6.5). Catalysed by GTP pyrophosphokinase: DDI_3291; GTP diphosphokinase / guanosine-3',5'-bis(diphosphate) 3'-diphosphatase: DDI_4194.
* Guanosine 3',5'-bis(diphosphate) <=> GDP. Guanosine 3',5'-bis(diphosphate) + H2O <=> GDP + Diphosphate (R00336, EC 3.1.7.2). Catalysed by GTP diphosphokinase / guanosine-3',5'-bis(diphosphate) 3'-diphosphatase: DDI_4194.
* GTP <=> 3',5'-Cyclic GMP. GTP <=> 3',5'-Cyclic GMP + Diphosphate (R00434, EC 4.6.1.1). Catalysed by adenylate cyclase, class 1: DDI_3978; adenylate cyclase, class 2: DDI_1528.
* Guanine <=> GMP. GMP + Diphosphate <=> Guanine + 5-Phospho-alpha-D-ribose 1-diphosphate (R01229, EC 2.4.2.22, 2.4.2.8). Catalysed by hypoxanthine phosphoribosyltransferase: DDI_3100; xanthine phosphoribosyltransferase: DDI_3205.
* Xanthine <=> Xanthosine 5'-phosphate. Xanthosine 5'-phosphate + Diphosphate <=> Xanthine + 5-Phospho-alpha-D-ribose 1-diphosphate (R02142, EC 2.4.2.22, 2.4.2.8). Catalysed by hypoxanthine phosphoribosyltransferase: DDI_3100; xanthine phosphoribosyltransferase: DDI_3205.
* Xanthosine 5'-phosphate <=> Xanthosine. Xanthosine 5'-phosphate + H2O <=> Xanthosine + Orthophosphate (R02719, EC 3.1.3.5). Catalysed by 5'-nucleotidase / UDP-sugar diphosphatase: DDI_0928.
* Xanthosine <=> Xanthine. Xanthosine + Orthophosphate <=> Xanthine + alpha-D-Ribose 1-phosphate (R02297, EC 2.4.2.1). Catalysed by purine-nucleoside phosphorylase: DDI_0470; purine/pyrimidine-nucleoside phosphorylase: DDI_0842.
* dGTP <=> dGMP. dGTP + H2O <=> dGMP + Diphosphate (R01855, EC 3.6.1.-). Catalysed by XTP/dITP diphosphohydrolase: DDI_3356.
* Deoxyguanosine <=> dGMP. dGMP + H2O <=> Deoxyguanosine + Orthophosphate (R01968, EC 3.1.3.5, 3.1.3.89). Catalysed by 5'-deoxynucleotidase: DDI_2714; 5'-nucleotidase / UDP-sugar diphosphatase: DDI_0928.
* Deoxyguanosine <=> Guanine. Deoxyguanosine + Orthophosphate <=> Guanine + 2-Deoxy-D-ribose 1-phosphate (R01969, EC 2.4.2.1). Catalysed by purine-nucleoside phosphorylase: DDI_0470.
* GTP <=> dGTP. GTP + Formate <=> dGTP + CO2 + H2O (R11633, EC 1.1.98.6). Catalysed by ribonucleoside-triphosphate reductase (formate): DDI_0131.
* Dihydrofolate <=> Folate. Dihydrofolate + NAD+ <=> Folate + NADH + H+ (R02235, EC 1.5.1.3). Catalysed by dihydrofolate reductase: DDI_3600.
* Folate <=> Tetrahydrofolate. Tetrahydrofolate + 2 NAD+ <=> Folate + 2 NADH + 2 H+ (R00937, EC 1.5.1.3). Catalysed by dihydrofolate reductase: DDI_3600.
* Tetrahydrofolate <=> 10-Formyltetrahydrofolate. 10-Formyltetrahydrofolate + H2O <=> Formate + Tetrahydrofolate (R00944, EC 3.5.1.10). Catalysed by formyltetrahydrofolate deformylase: DDI_1882.
* Folinic acid <=> 5,10-Methenyltetrahydrofolate. ATP + Folinic acid + H+ <=> ADP + Orthophosphate + 5,10-Methenyltetrahydrofolate (R02301, EC 6.3.3.2). Catalysed by 5-formyltetrahydrofolate cyclo-ligase: DDI_0262.
* Tetrahydrofolate <=> 10-Formyltetrahydrofolate. L-Methionyl-tRNA + 10-Formyltetrahydrofolate <=> Tetrahydrofolate + N-Formylmethionyl-tRNA (R03940, EC 2.1.2.9). Catalysed by methionyl-tRNA formyltransferase: DDI_3816.
* Tetrahydrofolate <=> 5,10-Methenyltetrahydrofolate. 5'-Phosphoribosylglycinamide + 5,10-Methenyltetrahydrofolate + H2O <=> 5'-Phosphoribosyl-N-formylglycinamide + Tetrahydrofolate (R04326, EC 2.1.2.2). Catalysed by phosphoribosylglycinamide formyltransferase 1: DDI_0973.
* Folate <=> Tetrahydrofolate. Tetrahydrofolate + 2 NADP+ <=> Folate + 2 NADPH + 2 H+ (R00940, EC 1.5.1.3). Catalysed by dihydrofolate reductase: DDI_3600.
* Dihydrofolate <=> Folate. Dihydrofolate + NADP+ <=> Folate + NADPH + H+ (R02236, EC 1.5.1.3). Catalysed by dihydrofolate reductase: DDI_3600.
* L-Methionine <=> Methanethiol. O-Acetyl-L-homoserine + Methanethiol <=> L-Methionine + Acetate (R00651, EC 2.5.1.49). Catalysed by O-acetylhomoserine (thiol)-lyase: DDI_3057.
* Thiosulfate <=> Sulfite. Thiosulfate + Cyanide ion <=> Sulfite + Thiocyanate (R01931, EC 2.8.1.1). Catalysed by thiosulfate/3-mercaptopyruvate sulfurtransferase: DDI_2988; thiosulfate sulfurtransferase: DDI_3937.
* P1,P4-Bis(5'-adenosyl)tetraphosphate <=> ADP. P1,P4-Bis(5'-adenosyl)tetraphosphate + H2O <=> 2 ADP (R00125, EC 3.6.1.41). Catalysed by bis(5'-nucleosyl)-tetraphosphatase (symmetrical): DDI_3598.
* AMP <=> Adenine. AMP + H2O <=> Adenine + D-Ribose 5-phosphate (R00182, EC 3.2.2.4). Catalysed by AMP nucleosidase: DDI_1146; pyrimidine/purine-5'-nucleotide nucleosidase: DDI_0765.
* Adenosine <=> Adenine. Adenosine + Orthophosphate <=> Adenine + alpha-D-Ribose 1-phosphate (R01561, EC 2.4.2.1). Catalysed by purine-nucleoside phosphorylase: DDI_0470; purine-nucleoside/S-methyl-5'-thioadenosine phosphorylase / adenosine deaminase: DDI_3123; purine/pyrimidine-nucleoside phosphorylase: DDI_0842.
* ATP <=> AMP. ATP + H2O <=> AMP + Diphosphate (R00087, EC 3.6.1.9). Catalysed by nucleoside triphosphate diphosphatase: DDI_3290.
* ATP <=> 3',5'-Cyclic AMP. ATP <=> 3',5'-Cyclic AMP + Diphosphate (R00089, EC 4.6.1.1). Catalysed by adenylate cyclase, class 1: DDI_3978; adenylate cyclase, class 2: DDI_1528.
* 3',5'-Cyclic AMP <=> AMP. 3',5'-Cyclic AMP + H2O <=> AMP (R00191, EC 3.1.4.53). Catalysed by 3',5'-cyclic-AMP phosphodiesterase: DDI_0092.
* dADP <=> dAMP. ATP + dAMP <=> ADP + dADP (R01547, EC 2.7.4.3). Catalysed by adenylate kinase: DDI_0925.
* dAMP <=> Deoxyadenosine. dAMP + H2O <=> Deoxyadenosine + Orthophosphate (R02088, EC 3.1.3.5, 3.1.3.89). Catalysed by 5'-deoxynucleotidase: DDI_2714; 5'-nucleotidase / UDP-sugar diphosphatase: DDI_0928.
* Deoxyadenosine <=> Deoxyinosine. Deoxyadenosine + H2O <=> Deoxyinosine + Ammonia (R02556, EC 3.5.4.4). Catalysed by adenosine deaminase: DDI_1952.
* Deoxyadenosine <=> Adenine. Deoxyadenosine + Orthophosphate <=> Adenine + 2-Deoxy-D-ribose 1-phosphate (R02557, EC 2.4.2.1). Catalysed by purine-nucleoside phosphorylase: DDI_0470.
* ATP <=> dATP. ATP + Formate <=> dATP + CO2 + H2O (R11634, EC 1.1.98.6). Catalysed by ribonucleoside-triphosphate reductase (formate): DDI_0131.
* Methanesulfonic acid <=> Sulfite. Methanesulfonic acid + Reduced FMN + Oxygen <=> FMN + Sulfite + H2O + Formaldehyde (R10206, EC 1.14.14.34, 1.14.14.5). Catalysed by FMN reductase: DDI_2444; alkanesulfonate monooxygenase: DDI_2446.
* L-Methionine <=> L-Methionine S-oxide. L-Methionine + Thioredoxin disulfide + H2O <=> L-Methionine S-oxide + Thioredoxin (R02025, EC 1.8.4.14). Catalysed by L-methionine (R)-S-oxide reductase: DDI_2253.
* Cob(I)yrinate a,c diamide <=> Adenosyl cobyrinate a,c diamide. Cob(I)yrinate a,c diamide + ATP <=> Adenosyl cobyrinate a,c diamide + Triphosphate (R05220, EC 2.5.1.17). Catalysed by cob(I)alamin adenosyltransferase: DDI_1922.
* Hypoxanthine <=> Deoxyinosine. Deoxyinosine + Orthophosphate <=> Hypoxanthine + 2-Deoxy-D-ribose 1-phosphate (R02748, EC 2.4.2.1). Catalysed by purine-nucleoside phosphorylase: DDI_0470.
* IMP <=> Hypoxanthine. IMP + Diphosphate <=> Hypoxanthine + 5-Phospho-alpha-D-ribose 1-diphosphate (R01132, EC 2.4.2.8). Catalysed by hypoxanthine phosphoribosyltransferase: DDI_3100.
* IMP <=> GMP. IMP + Ammonia + NADP+ <=> GMP + NADPH + H+ (R01134, EC 1.7.1.7). Catalysed by GMP reductase: DDI_3538.
* Dimethylallyl diphosphate <=> tRNA containing 6-isopentenyladenosine. Dimethylallyl diphosphate + tRNA adenine <=> Diphosphate + tRNA containing 6-isopentenyladenosine (R01122, EC 2.5.1.75). Catalysed by tRNA dimethylallyltransferase: DDI_3679.
* 3-Methyl-2-oxobutanoic acid <=> L-Valine. L-Valine + Pyruvate <=> 3-Methyl-2-oxobutanoic acid + L-Alanine (R01215, EC 2.6.1.66). Catalysed by valine--pyruvate aminotransferase: DDI_4349; alanine-synthesizing transaminase: DDI_2713.
* 2-Oxobutanoate <=> Propanoyl-CoA. 2-Oxobutanoate + CoA <=> Propanoyl-CoA + Formate (R06987, EC 2.3.1.54). Catalysed by formate C-acetyltransferase: DDI_1715.
* alpha-D-Glucose <=> D-Fructose (R00878, EC 5.3.1.5). Catalysed by xylose isomerase: DDI_4378.
* D-Fructose <=> D-Fructose 6-phosphate. ATP + D-Fructose <=> ADP + D-Fructose 6-phosphate (R00760, EC 2.7.1.4). Catalysed by fructokinase: DDI_0123, DDI_0845, DDI_2041.
* D-Fructose 1-phosphate <=> Glycerone phosphate. D-Fructose 1-phosphate <=> Glycerone phosphate + D-Glyceraldehyde (R02568, EC 4.1.2.13). Catalysed by fructose-bisphosphate aldolase, class II: DDI_3653.
* D-Fructose 1-phosphate <=> D-Fructose 1,6-bisphosphate. ATP + D-Fructose 1-phosphate <=> ADP + D-Fructose 1,6-bisphosphate (R13203, EC 2.7.1.56). Catalysed by 1-phosphofructokinase: DDI_1622.
* D-Mannose <=> D-Mannose 6-phosphate. Protein N(pi)-phospho-L-histidine + D-Mannose <=> Protein histidine + D-Mannose 6-phosphate (R02630, EC 2.7.1.191). Catalysed by mannose PTS system EIIAB component: DDI_2088; mannose PTS system EIIC component: DDI_2089; mannose PTS system EIID component: DDI_2090.
* D-Fructose <=> D-Fructose 1-phosphate. Protein N(pi)-phospho-L-histidine + D-Fructose <=> Protein histidine + D-Fructose 1-phosphate (R03232, EC 2.7.1.202). Catalysed by fructose PTS system EIIBC or EIIC component: DDI_1623.
* alpha-D-Glucose <=> beta-D-Glucose (R01602, EC 5.1.3.3). Catalysed by aldose 1-epimerase: DDI_1084.
* beta-D-Glucose <=> beta-D-Glucose 6-phosphate. ATP + beta-D-Glucose <=> ADP + beta-D-Glucose 6-phosphate (R01600, EC 2.7.1.2). Catalysed by glucokinase: DDI_4341.
* alpha-D-Glucose 6-phosphate <=> alpha-D-Glucose. Protein N(pi)-phospho-L-histidine + D-Glucose <=> Protein histidine + alpha-D-Glucose 6-phosphate (R02738, EC 2.7.1.199). Catalysed by sugar PTS system EIIA component: DDI_0638; glucose PTS system EIICB or EIICBA component: DDI_2493.
* CTP <=> CMP. CTP + H2O <=> CMP + Diphosphate (R00515, EC 3.6.1.9, 3.6.1.-). Catalysed by nucleoside triphosphate diphosphatase: DDI_3290; nucleoside triphosphate pyrophosphatase: DDI_0029.
* CMP <=> Cytosine. CMP + H2O <=> Cytosine + D-Ribose 5-phosphate (R00510, EC 3.2.2.10). Catalysed by pyrimidine/purine-5'-nucleotide nucleosidase: DDI_0765.
* CMP <=> Cytidine. CMP + H2O <=> Cytidine + Orthophosphate (R00511, EC 3.1.3.5). Catalysed by 5'-nucleotidase / UDP-sugar diphosphatase: DDI_0928.
* Cytidine <=> Uridine. Cytidine + H2O <=> Uridine + Ammonia (R01878, EC 3.5.4.5). Catalysed by cytidine deaminase: DDI_1484.
* Uridine <=> Uracil. Uridine + H2O <=> Uracil + D-Ribose (R01080, EC 3.2.2.3, 3.2.2.8). Catalysed by non-specific riboncleoside hydrolase: DDI_3609.
* Uracil <=> Cytosine. Cytosine + H2O <=> Uracil + Ammonia (R00974, EC 3.5.4.1). Catalysed by cytosine/creatinine deaminase: DDI_3350.
* Uracil <=> Pseudouridine 5'-phosphate. Uracil + D-Ribose 5-phosphate <=> Pseudouridine 5'-phosphate + H2O (R01055, EC 4.2.1.70). Catalysed by pseudouridylate synthase: DDI_4391.
* Cytidine <=> Cytosine. Cytidine + H2O <=> Cytosine + D-Ribose (R02137, EC 3.2.2.8). Catalysed by non-specific riboncleoside hydrolase: DDI_3609.
* Cytidine <=> Cytosine. Cytidine + Orthophosphate <=> Cytosine + alpha-D-Ribose 1-phosphate (R02296, EC 2.4.2.2). Catalysed by purine/pyrimidine-nucleoside phosphorylase: DDI_0842.
* CMP <=> Cytidine. ATP + Cytidine <=> ADP + CMP (R00513, EC 2.7.1.48). Catalysed by uridine kinase: DDI_1104.
* CMP <=> Cytidine. UTP + Cytidine <=> UDP + CMP (R00516). Catalysed by uridine kinase: DDI_1104.
* CMP <=> Cytidine. GTP + Cytidine <=> GDP + CMP (R00517, EC 2.7.1.48). Catalysed by uridine kinase: DDI_1104.
* CMP <=> Cytidine. dATP + Cytidine <=> dADP + CMP (R01548). Catalysed by uridine kinase: DDI_1104.
* CMP <=> Cytidine. dGTP + Cytidine <=> dGDP + CMP (R02091). Catalysed by uridine kinase: DDI_1104.
* CMP <=> Cytidine. dCTP + Cytidine <=> dCDP + CMP (R02371). Catalysed by uridine kinase: DDI_1104.
* CMP <=> Cytidine. dUTP + Cytidine <=> dUDP + CMP (R02372). Catalysed by uridine kinase: DDI_1104.
* CDP <=> CMP. ATP + CMP <=> ADP + CDP (R00512, EC 2.7.4.25). Catalysed by CMP/dCMP kinase: DDI_1720.
* dCTP <=> dUTP. dCTP + H2O <=> dUTP + Ammonia (R02325, EC 3.5.4.13). Catalysed by dCTP deaminase: DDI_1105.
* dUDP <=> dUMP. ATP + dUMP <=> ADP + dUDP (R02098, EC 2.7.4.9). Catalysed by dTMP kinase: DDI_2496.
* dUTP <=> UTP. UTP + Formate <=> dUTP + CO2 + H2O (R11635, EC 1.1.98.6). Catalysed by ribonucleoside-triphosphate reductase (formate): DDI_0131.
* CTP <=> dCTP. CTP + Formate <=> dCTP + CO2 + H2O (R11636, EC 1.1.98.6). Catalysed by ribonucleoside-triphosphate reductase (formate): DDI_0131.
* D-Lysine <=> 6-Amino-2-oxohexanoate. D-Lysine + 2-Oxo acid <=> 6-Amino-2-oxohexanoate + D-Amino acid (R02851, EC 2.6.1.21). Catalysed by D-alanine transaminase: DDI_2819.
* L-Serine <=> 5,10-Methylenetetrahydromethanopterin. L-Serine + 5,6,7,8-Tetrahydromethanopterin <=> 5,10-Methylenetetrahydromethanopterin + Glycine + H2O (R09099, EC 2.1.2.1). Catalysed by glycine hydroxymethyltransferase: DDI_3009.
* D-Glycerate <=> 2-Hydroxy-3-oxopropanoate. D-Glycerate + NAD+ <=> 2-Hydroxy-3-oxopropanoate + NADH + H+ (R01745, EC 1.1.1.60). Catalysed by 2-hydroxy-3-oxopropionate reductase: DDI_3295.
* D-Glycerate <=> 2-Hydroxy-3-oxopropanoate. D-Glycerate + NADP+ <=> 2-Hydroxy-3-oxopropanoate + NADPH + H+ (R01747, EC 1.1.1.60). Catalysed by 2-hydroxy-3-oxopropionate reductase: DDI_3295.
* Chitobiose <=> N-Acetyl-D-glucosamine. Chitobiose + H2O <=> 2 N-Acetyl-D-glucosamine (R00022, EC 3.2.1.52). Catalysed by beta-N-acetylhexosaminidase: DDI_1584, DDI_2486.
* Uroporphyrinogen I <=> Coproporphyrinogen I. Uroporphyrinogen I <=> Coproporphyrinogen I + 4 CO2 (R04972, EC 4.1.1.37). Catalysed by uroporphyrinogen decarboxylase: DDI_4561.
* Heme <=> Heme O. Heme + H2O + trans,trans-Farnesyl diphosphate <=> Heme O + Diphosphate (R07411, EC 2.5.1.141). Catalysed by heme o synthase: DDI_0880.
* Hydroxyproline <=> L-1-Pyrroline-3-hydroxy-5-carboxylate. Hydroxyproline + NAD+ <=> L-1-Pyrroline-3-hydroxy-5-carboxylate + NADH + H+ (R03291, EC 1.5.1.2). Catalysed by pyrroline-5-carboxylate reductase: DDI_3353.
* Hydroxyproline <=> L-1-Pyrroline-3-hydroxy-5-carboxylate. Hydroxyproline + NADP+ <=> L-1-Pyrroline-3-hydroxy-5-carboxylate + NADPH + H+ (R03293, EC 1.5.1.2). Catalysed by pyrroline-5-carboxylate reductase: DDI_3353.
* alpha-D-Ribose 1-phosphate <=> D-Ribose 5-phosphate (R01057, EC 5.4.2.2, 5.4.2.7). Catalysed by phosphoglucomutase: DDI_1039; phosphopentomutase: DDI_0469.
* UMP <=> UTP. UTP + H2O <=> UMP + Diphosphate (R00662, EC 3.6.1.9, 3.6.1.-). Catalysed by nucleoside triphosphate diphosphatase: DDI_3290; nucleoside triphosphate pyrophosphatase: DDI_0029.
* UMP <=> Uridine. UMP + H2O <=> Uridine + Orthophosphate (R00963, EC 3.1.3.5). Catalysed by 5'-nucleotidase / UDP-sugar diphosphatase: DDI_0928.
* UMP <=> Uracil. UMP + Diphosphate <=> Uracil + 5-Phospho-alpha-D-ribose 1-diphosphate (R00966, EC 2.4.2.9). Catalysed by uracil phosphoribosyltransferase: DDI_0975.
* UMP <=> Uridine. UTP + Uridine <=> UDP + UMP (R00967). Catalysed by uridine kinase: DDI_1104.
* UMP <=> Uridine. GTP + Uridine <=> GDP + UMP (R00968, EC 2.7.1.48). Catalysed by uridine kinase: DDI_1104.
* UMP <=> Uridine. ITP + Uridine <=> IDP + UMP (R00970). Catalysed by uridine kinase: DDI_1104.
* UMP <=> Uridine. dGTP + Uridine <=> dGDP + UMP (R01880). Catalysed by uridine kinase: DDI_1104.
* UMP <=> Uridine. dTTP + Uridine <=> dTDP + UMP (R02097). Catalysed by uridine kinase: DDI_1104.
* UMP <=> Uridine. dCTP + Uridine <=> dCDP + UMP (R02327). Catalysed by uridine kinase: DDI_1104.
* UMP <=> Uridine. dUTP + Uridine <=> dUDP + UMP (R02332). Catalysed by uridine kinase: DDI_1104.
* UMP <=> Uracil. UMP + H2O <=> Uracil + D-Ribose 5-phosphate (R12955, EC 3.2.2.10). Catalysed by pyrimidine/purine-5'-nucleotide nucleosidase: DDI_0765.
* Riboflavin <=> FMN. FMN + H2O <=> Riboflavin + Orthophosphate (R00548, EC 3.1.3.102, 3.1.3.2). Catalysed by 4-phytase / acid phosphatase: DDI_4181; FMN hydrolase / 5-amino-6-(5-phospho-D-ribitylamino)uracil phosphatase: DDI_3972.
* Thiamin diphosphate <=> Thiamin monophosphate. Thiamin diphosphate + H2O <=> Thiamin monophosphate + Orthophosphate (R00615, EC 3.6.1.-). Catalysed by ribosome biogenesis GTPase / thiamine phosphate phosphatase: DDI_3780.
* Thiamin diphosphate <=> Thiamin triphosphate. Thiamin diphosphate + ADP <=> Thiamin triphosphate + AMP (R11319, EC 2.7.4.3). Catalysed by adenylate kinase: DDI_0925.
* myo-Inositol <=> 2,4,6/3,5-Pentahydroxycyclohexanone. myo-Inositol + NAD+ <=> 2,4,6/3,5-Pentahydroxycyclohexanone + NADH + H+ (R01183, EC 1.1.1.18). Catalysed by myo-inositol 2-dehydrogenase / D-chiro-inositol 1-dehydrogenase: DDI_0578.
* 2,4,6/3,5-Pentahydroxycyclohexanone <=> 3D-3,5/4-Trihydroxycyclohexane-1,2-dione. 2,4,6/3,5-Pentahydroxycyclohexanone <=> 3D-3,5/4-Trihydroxycyclohexane-1,2-dione + H2O (R02782, EC 4.2.1.44). Catalysed by inosose dehydratase: DDI_0584.
* 3D-3,5/4-Trihydroxycyclohexane-1,2-dione <=> 5-Deoxy-D-glucuronate. 3D-3,5/4-Trihydroxycyclohexane-1,2-dione + H2O <=> 5-Deoxy-D-glucuronate (R08603, EC 3.7.1.22). Catalysed by 3D-(3,5/4)-trihydroxycyclohexane-1,2-dione acylhydrolase (decyclizing): DDI_0577.
* 5-Deoxy-D-glucuronate <=> 2-Deoxy-5-keto-D-gluconic acid (R08503, EC 5.3.1.30). Catalysed by 5-deoxy-glucuronate isomerase: DDI_0585.
* Menaquinone <=> Menaquinol. Menaquinone + H+ + NADH <=> Menaquinol + NAD+ (R02964, EC 1.6.5.2). Catalysed by NAD(P)H dehydrogenase (quinone): DDI_1478; NAD(P)H dehydrogenase (quinone): DDI_1986.
* 2-Polyprenyl-6-methoxyphenol <=> 2-Polyprenyl-6-methoxy-1,4-benzoquinone. 2-Polyprenyl-6-methoxyphenol + Oxygen <=> 2-Polyprenyl-6-methoxy-1,4-benzoquinone + H2O (R08773, EC 1.14.13.-). Catalysed by 2-octaprenyl-6-methoxyphenol hydroxylase: DDI_0258.
* 2-Polyprenyl-6-methoxy-1,4-benzoquinone <=> 2-Polyprenyl-3-methyl-6-methoxy-1,4-benzoquinone. 2-Polyprenyl-6-methoxy-1,4-benzoquinone + S-Adenosyl-L-methionine <=> 2-Polyprenyl-3-methyl-6-methoxy-1,4-benzoquinone + S-Adenosyl-L-homocysteine (R08774). Catalysed by demethylmenaquinone methyltransferase / 2-methoxy-6-polyprenyl-1,4-benzoquinol methylase: DDI_4509.
* 2-Polyprenyl-3-methyl-6-methoxy-1,4-benzoquinone <=> 2-Polyprenyl-3-methyl-5-hydroxy-6-methoxy-1,4-benzoquinone. 2-Polyprenyl-3-methyl-6-methoxy-1,4-benzoquinone + Reduced acceptor + Oxygen <=> 2-Polyprenyl-3-methyl-5-hydroxy-6-methoxy-1,4-benzoquinone + Acceptor + H2O (R08775, EC 1.14.13.-). Catalysed by 3-demethoxyubiquinol 3-hydroxylase: DDI_1024.
* Links Ubiquinol and Ubiquinone. 2 Ubiquinol + Oxygen + 4 H+ <=> 2 Ubiquinone + 2 H2O + 4 H+ (R11325, EC 7.1.1.7). Catalysed by cytochrome bd ubiquinol oxidase subunit I: DDI_1064; cytochrome bd ubiquinol oxidase subunit II: DDI_1065.
* Links Ubiquinol and Ubiquinone. 2 Ubiquinol + Oxygen + 8 H+ <=> 2 Ubiquinone + 2 H2O + 8 H+ (R11335, EC 7.1.1.3). Catalysed by cytochrome o ubiquinol oxidase subunit II: DDI_0884; cytochrome o ubiquinol oxidase subunit I: DDI_0883.
* meso-2,6-Diaminoheptanedioate <=> UDP-N-acetylmuramoyl-L-alanyl-gamma-D-glutamyl-meso-2,6-diaminopimelate. ATP + UDP-N-acetylmuramoyl-L-alanyl-D-glutamate + meso-2,6-Diaminoheptanedioate <=> ADP + Orthophosphate + UDP-N-acetylmuramoyl-L-alanyl-gamma-D-glutamyl-meso-2,6-diaminopimelate (R02788, EC 6.3.2.13). Catalysed by UDP-N-acetylmuramoyl-L-alanyl-D-glutamate--2,6-diaminopimelate ligase: DDI_3556.
* UDP-N-acetylmuramoyl-L-alanyl-gamma-D-glutamyl-meso-2,6-diaminopimelate <=> UDP-N-acetylmuramoyl-L-alanyl-D-glutamyl-6-carboxy-L-lysyl-D-alanyl-D-alanine. ATP + UDP-N-acetylmuramoyl-L-alanyl-gamma-D-glutamyl-meso-2,6-diaminopimelate + D-Alanyl-D-alanine <=> ADP + Orthophosphate + UDP-N-acetylmuramoyl-L-alanyl-D-glutamyl-6-carboxy-L-lysyl-D-alanyl-D-alanine (R04617, EC 6.3.2.10). Catalysed by UDP-N-acetylmuramoyl-tripeptide--D-alanyl-D-alanine ligase: DDI_3555.
* UDP-N-acetylmuramoyl-L-alanyl-D-glutamyl-6-carboxy-L-lysyl-D-alanyl-D-alanine <=> Undecaprenyl-diphospho-N-acetylmuramoyl-L-alanyl-D-glutamyl-meso-2,6-diaminopimeloyl-D-alanyl-D-alanine. UDP-N-acetylmuramoyl-L-alanyl-D-glutamyl-6-carboxy-L-lysyl-D-alanyl-D-alanine + di-trans,poly-cis-Undecaprenyl phosphate <=> UMP + Undecaprenyl-diphospho-N-acetylmuramoyl-L-alanyl-D-glutamyl-meso-2,6-diaminopimeloyl-D-alanyl-D-alanine (R05630, EC 2.7.8.13). Catalysed by phospho-N-acetylmuramoyl-pentapeptide-transferase: DDI_3554.
* Undecaprenyl-diphospho-N-acetylmuramoyl-L-alanyl-D-glutamyl-meso-2,6-diaminopimeloyl-D-alanyl-D-alanine <=> Undecaprenyl-diphospho-N-acetylmuramoyl-(N-acetylglucosamine)-L-alanyl-D-glutamyl-meso-2,6-diaminopimeloyl-D-alanyl-D-alanine. Undecaprenyl-diphospho-N-acetylmuramoyl-L-alanyl-D-glutamyl-meso-2,6-diaminopimeloyl-D-alanyl-D-alanine + UDP-N-acetyl-alpha-D-glucosamine <=> Undecaprenyl-diphospho-N-acetylmuramoyl-(N-acetylglucosamine)-L-alanyl-D-glutamyl-meso-2,6-diaminopimeloyl-D-alanyl-D-alanine + UDP (R05032, EC 2.4.1.227). Catalysed by UDP-N-acetylglucosamine--N-acetylmuramyl-(pentapeptide) pyrophosphoryl-undecaprenol N-acetylglucosamine transferase: DDI_3551.
* UDP-glucose <=> D-Glucose 1-phosphate. UDP-glucose + H2O <=> UMP + D-Glucose 1-phosphate (R00287, EC 3.6.1.9). Catalysed by nucleoside triphosphate diphosphatase: DDI_3290.
* Sucrose <=> D-Glucose + D-Fructose. Sucrose + H2O <=> D-Fructose + D-Glucose (R00801, EC 3.2.1.20, 3.2.1.26). Catalysed by alpha-glucosidase: DDI_2480; beta-fructofuranosidase: DDI_0119, DDI_2042.
* UDP-glucose <=> Cellulose. UDP-glucose + Cellulose <=> UDP + Cellulose (R02889, EC 2.4.1.12). Catalysed by cellulose synthase (UDP-forming): DDI_4131.
* Cellobiose <=> D-Glucose. Cellobiose + H2O <=> 2 D-Glucose (R00306, EC 3.2.1.21). Catalysed by beta-glucosidase: DDI_1535.
* Cellulose <=> Cellodextrin. Cellulose + H2O <=> Cellulose + Cellodextrin (R11307, EC 3.2.1.4). Catalysed by endoglucanase: DDI_0695, DDI_2600.
* Cellodextrin <=> Cellobiose. Cellodextrin + (n-2) H2O <=> (n-2) D-Glucose + Cellobiose (R02887, EC 3.2.1.21). Catalysed by beta-glucosidase: DDI_1535.

This pathway is Metabolic pathways - Dickeya dianthicola.
KEGG pathway ddq01100
